One subsystem of B_longum_subsp_longum (behzadk/ParaGEM), a genome-scale metabolic model of an organism or community that the file does not name: 72 reactions and 50 genes.
The model file names no subsystems; reactions are grouped by the subsystem or pathway that their identifiers have in BiGG, VMH, KEGG or MetaCyc, so a group may be only a fragment of its pathway.

1. 4-aminobenzoate synthase, EC 4.1.3.38
   4-amino-4-deoxychorismate → 4-Aminobenzoate + H+ + Pyruvate  (cytosol)
   Genes: DSM20219_01508

2. 1-deoxy-D-xylulose 5-phosphate synthase, EC 2.2.1.7
   Glyceraldehyde 3-phosphate + H+ + Pyruvate → CO2 + 1-deoxy-D-xylulose 5-phosphate  (cytosol)
   Genes: DSM20219_01779

3. 1-deoxy-D-xylulose reductoisomerase, EC 1.1.1.267
   1-deoxy-D-xylulose 5-phosphate + H+ + NADPH → 2-C-methyl-D-erythritol 4-phosphate + NADP+  (cytosol)
   Genes: DSM20219_00230

4. 2-C-methyl-D-erythritol 4-phosphate cytidylyltransferase, EC 2.7.7.60
   2-C-methyl-D-erythritol 4-phosphate + CTP + H+ → 4-(cytidine 5'-diphospho)-2-C-methyl-D-erythritol + Diphosphate  (cytosol)
   Genes: DSM20219_01180

5. 4-(cytidine 5'-diphospho)-2-C-methyl-D-erythritol kinase, EC 2.7.1.148
   4-(cytidine 5'-diphospho)-2-C-methyl-D-erythritol + ATP → 2-phospho-4-(cytidine 5'-diphospho)-2-C-methyl-D-erythritol + ADP + H+  (cytosol)
   Genes: DSM20219_01928

6. 2-C-methyl-D-erythritol 2,4-cyclodiphosphate synthase, EC 4.6.1.12
   2-phospho-4-(cytidine 5'-diphospho)-2-C-methyl-D-erythritol → 2-C-methyl-D-erythritol 2,4-cyclodiphosphate + CMP  (cytosol)
   Genes: DSM20219_01630

7. 2C-methyl-D-erythritol 2,4 cyclodiphosphate dehydratase
   2-C-methyl-D-erythritol 2,4-cyclodiphosphate + NADH → 1-hydroxy-2-methyl-2-(E)-butenyl 4-diphosphate + H2O + NAD+  (cytosol)
   Genes: DSM20219_00229

8. 1-hydroxy-2-methyl-2-(E)-butenyl 4-diphosphate reductase (dmpp), EC 1.17.1.2
   H+ + 1-hydroxy-2-methyl-2-(E)-butenyl 4-diphosphate + NADH → Dimethylallyl diphosphate + H2O + NAD+  (cytosol)
   Genes: DSM20219_00045 or DSM20219_01625

9. Dimethylallyltranstransferase, EC 2.5.1.1
   Dimethylallyl diphosphate + Isopentenyl diphosphate → Geranyl diphosphate + Diphosphate  (cytosol)

10. Geranyltranstransferase, EC 2.5.1.10
   Geranyl diphosphate + Isopentenyl diphosphate → Farnesyl diphosphate + Diphosphate  (cytosol)

11. Octaprenyl pyrophosphate synthase, EC 2.5.1.90
   Farnesyl diphosphate + 5 Isopentenyl diphosphate → All-trans-Octaprenyl diphosphate + 5 Diphosphate  (cytosol)
   Genes: DSM20219_00112

12. 1,4-dihydroxy-2-naphthoate octaprenyltransferase
   1,4-Dihydroxy-2-naphthoate + All-trans-Octaprenyl diphosphate → 2-Demethylmenaquinone 8 + CO2 + H+ + Diphosphate  (cytosol)
   Genes: DSM20219_00495

13. 1-hydroxy-2-methyl-2-(E)-butenyl 4-diphosphate reductase (ipdp), EC 1.17.1.2
   H+ + 1-hydroxy-2-methyl-2-(E)-butenyl 4-diphosphate + NADH → H2O + Isopentenyl diphosphate + NAD+  (cytosol)
   Genes: DSM20219_00045 or DSM20219_01625

14. Thiazole phosphate synthesis
   ATP + L-Cysteine + 1-deoxy-D-xylulose 5-phosphate + L-Tyrosine → 4-Methyl-5-(2-phosphoethyl)-thiazole + L-Alanine + AMP + CO2 + H+ + H2O + Diphosphate + 4-Hydroxy-benzyl alcohol  (cytosol)
   Genes: DSM20219_01688 or DSM20219_01689

15. Thiamine-phosphate diphosphorylase, EC 2.5.1.3
   2-Methyl-4-amino-5-hydroxymethylpyrimidine diphosphate + 4-Methyl-5-(2-phosphoethyl)-thiazole + H+ → Diphosphate + Thiamin monophosphate  (cytosol)

16. Thiamine-phosphate kinase, EC 2.7.4.16
   ATP + Thiamin monophosphate → ADP + Thiamine diphosphate  (cytosol)

17. Thiazole phosphate synthesis
   ATP + Dehydroglycine + 1-deoxy-D-xylulose 5-phosphate + H+ + IscS with bound sulfur + NADPH → 4-Methyl-5-(2-phosphoethyl)-thiazole + AMP + CO2 + 2 H2O + IscS sulfur acceptor protein + NADP+ + Diphosphate  (cytosol)

18. ISC Cysteine desulfuration
   L-Cysteine + IscS sulfur acceptor protein → L-Alanine + IscS with bound sulfur  (cytosol)
   Genes: DSM20219_00062

19. S-adenosylmethione:2-demthylmenaquinole methyltransferase (menaquinone 8), EC 2.1.1.163
   2-Demethylmenaquinol 8 + S-Adenosyl-L-methionine → S-Adenosyl-L-homocysteine + H+ + Menaquinol 8  (cytosol)

20. 4-amino-2-methyl-5-phosphomethylpyrimidine synthetase
   5-amino-1-(5-phospho-D-ribosyl)imidazole + H2O + NAD+ → 4-Amino-2-methyl-5-phosphomethylpyrimidine + 2 Formate + 3 H+ + NADH  (cytosol)
   Genes: DSM20219_00212

21. Phosphomethylpyrimidine kinase, EC 2.7.4.7
   4-Amino-2-methyl-5-phosphomethylpyrimidine + ATP → 2-Methyl-4-amino-5-hydroxymethylpyrimidine diphosphate + ADP  (cytosol)
   Genes: DSM20219_00214 or DSM20219_01563

22. 2-Methyl-4-amino-5-hydroxymethylpyrimidine diphosphatase
   2-Methyl-4-amino-5-hydroxymethylpyrimidine diphosphate + H2O → 4-Amino-2-methyl-5-phosphomethylpyrimidine + H+ + Phosphate  (cytosol)
   Genes: DSM20219_01455

23. L-aspartate oxidase
   L-Aspartate + Ubiquinone-8 → H+ + Iminoaspartate + Ubiquinol-8  (cytosol)
   Genes: DSM20219_00060

24. Quinolinate synthase, EC 2.5.1.72
   Dihydroxyacetone phosphate + Iminoaspartate → 2 H2O + Phosphate + Quinolinate  (cytosol)
   Genes: DSM20219_00059

25. Nicotinate-nucleotide diphosphorylase (carboxylating), EC 2.4.2.19
   2 H+ + 5-Phospho-alpha-D-ribose 1-diphosphate + Quinolinate → CO2 + Nicotinate D-ribonucleotide + Diphosphate  (cytosol)
   Genes: DSM20219_00061

26. L-aspartate oxidase
   L-Aspartate + Menaquinone 8 → H+ + Iminoaspartate + Menaquinol 8  (cytosol)
   Genes: DSM20219_00060

27. L-aspartate oxidase, EC 1.5.99
   L-Aspartate + Fumarate → H+ + Iminoaspartate + Succinate  (cytosol)
   Genes: DSM20219_00060

28. L-aspartate oxidase, EC 1.4.3.16
   L-Aspartate + O2 → H+ + Hydrogen peroxide + Iminoaspartate  (cytosol)
   Genes: DSM20219_00060

29. Dihydrofolate synthase, EC 6.3.2.17
   ATP + Dihydropteroate + L-Glutamate → ADP + 7,8-Dihydrofolate + H+ + Phosphate  (cytosol)
   Genes: DSM20219_00037

30. Dihydrofolate reductase, EC 1.5.1.3
   7,8-Dihydrofolate + H+ + NADPH ⇌ NADP+ + 5,6,7,8-Tetrahydrofolate  (cytosol)
   Genes: DSM20219_00483

31. Erythrose 4-phosphate dehydrogenase, EC 1.2.1.72
   D-Erythrose 4-phosphate + H2O + NAD+ ⇌ 4-Phospho-D-erythronate + 2 H+ + NADH  (cytosol)

32. Erythronate 4-phosphate (4per) dehydrogenase, EC 1.1.1.290
   4-Phospho-D-erythronate + NAD+ ⇌ H+ + NADH + 2-Oxo-3-hydroxy-4-phosphobutanoate  (cytosol)

33. O-Phospho-4-hydroxy-L-threonine:2-oxoglutarate aminotransferase, EC 2.6.1.52
   L-Glutamate + 2-Oxo-3-hydroxy-4-phosphobutanoate ⇌ 2-Oxoglutarate + O-Phospho-4-hydroxy-L-threonine  (cytosol)
   Genes: DSM20219_00490

34. 4-Hydroxy-L-threonine synthase, EC 4.2.3.1
   H2O + O-Phospho-4-hydroxy-L-threonine → 4-Hydroxy-L-threonine + Phosphate  (cytosol)
   Genes: DSM20219_01667

35. 4-Hydroxy-L-threonine kinase, EC 2.7.1
   4-Hydroxy-L-threonine + ATP → ADP + H+ + O-Phospho-4-hydroxy-L-threonine  (cytosol)

36. FAD reductase, EC 1.5.1.45
   FAD + H+ + NADH → FADH2 + NAD+  (cytosol)
   Genes: DSM20219_00211

37. GDP diphosphokinase, EC 2.7.6.5
   ATP + GDP → AMP + H+ + Guanosine 3',5'-bis(diphosphate)  (cytosol)

38. Guanosine-3',5'-bis(diphosphate) 3'-diphosphatase, EC 3.1.7.2
   H2O + Guanosine 3',5'-bis(diphosphate) → GDP + Diphosphate  (cytosol)
   Genes: DSM20219_01478

39. Glutathione oxidoreductase, EC 1.8.1.7
   Oxidized glutathione + H+ + NADPH ⇌ 2 Reduced glutathione + NADP+  (cytosol)
   Genes: DSM20219_00686

40. Glutathione hydralase (periplasmic), EC 3.4.19, 3.4.19.13
   Reduced glutathione + H2O → Cys-Gly + L-Glutamate  (periplasm)

41. GTP cyclohydrolase I, EC 3.5.4.16
   GTP + H2O → 2-Amino-4-hydroxy-6-(erythro-1,2,3-trihydroxypropyl)dihydropteridine triphosphate + Formate + H+  (cytosol)
   Genes: DSM20219_00461

42. Dihydroneopterin triphosphate pyrophosphatase, EC 3.6.1.67
   2-Amino-4-hydroxy-6-(erythro-1,2,3-trihydroxypropyl)dihydropteridine triphosphate + H2O → Dihydroneopterin monophosphate + H+ + Diphosphate  (cytosol)
   Genes: DSM20219_00583 or DSM20219_00892 or DSM20219_01620 or DSM20219_01931

43. Dihydroneopterin monophosphate dephosphorylase, EC 3.6.1.-
   Dihydroneopterin monophosphate + H2O → Dihydroneopterin + Phosphate  (cytosol)
   Genes: DSM20219_00892 or DSM20219_01931

44. GTP diphosphokinase, EC 2.7.6.5
   ATP + GTP → AMP + Guanosine 3'-diphosphate 5'-triphosphate + H+  (cytosol)
   Genes: DSM20219_00091 or DSM20219_00125

45. Guanosine 3'-diphosphate 5'-triphosphate 3'-diphosphatase, EC 3.1.7.2
   Guanosine 3'-diphosphate 5'-triphosphate + H2O → GTP + Diphosphate  (cytosol)
   Genes: DSM20219_01478

46. Hydroxymethylpyrimidine kinase (ATP), EC 2.7.1.49
   4-Amino-5-hydroxymethyl-2-methylpyrimidine + ATP → 4-Amino-2-methyl-5-phosphomethylpyrimidine + ADP + H+  (cytosol)
   Genes: DSM20219_00214 or DSM20219_01563

47. 3-methyl-2-oxobutanoate hydroxymethyltransferase, EC 2.1.2.11
   3-Methyl-2-oxobutanoate + H2O + 5,10-Methylenetetrahydrofolate → 2-Dehydropantoate + 5,6,7,8-Tetrahydrofolate  (cytosol)

48. 2-dehydropantoate 2-reductase, EC 1.1.1.169
   2-Dehydropantoate + H+ + NADPH → NADP+ + (R)-Pantoate  (cytosol)
   Genes: DSM20219_00618

49. Pantothenate synthase, EC 6.3.2.1
   Beta-Alanine + ATP + (R)-Pantoate → AMP + H+ + (R)-Pantothenate + Diphosphate  (cytosol)

50. Pantothenate kinase, EC 2.7.1.33
   ATP + (R)-Pantothenate → D-4'-Phosphopantothenate + ADP + H+  (cytosol)
   Genes: DSM20219_00883

51. Phosphopantothenate-cysteine ligase, EC 6.3.2.5
   D-4'-Phosphopantothenate + CTP + L-Cysteine → N-((R)-4-Phosphopantothenoyl)-L-cysteine + CMP + H+ + Diphosphate  (cytosol)

52. Phosphopantothenoylcysteine decarboxylase, EC 4.1.1.36
   N-((R)-4-Phosphopantothenoyl)-L-cysteine + H+ → CO2 + Pantetheine 4'-phosphate  (cytosol)

53. Pantetheine-phosphate adenylyltransferase, EC 2.7.7.3
   ATP + H+ + Pantetheine 4'-phosphate → Dephospho-CoA + Diphosphate  (cytosol)
   Genes: DSM20219_01145

54. Dephospho-CoA kinase, EC 2.7.1.24
   ATP + Dephospho-CoA → ADP + CoA + H+  (cytosol)
   Genes: DSM20219_01624

55. NAD diphosphatase, EC 3.6.1.9
   H2O + NAD+ → AMP + 2 H+ + NMN  (cytosol)
   Genes: DSM20219_00276 or DSM20219_00821

56. Nicotinamide-nucleotide amidase, EC 3.5.1.42
   H2O + NMN → Ammonium + Nicotinate D-ribonucleotide  (cytosol)

57. NAD kinase, EC 2.7.1.23
   ATP + NAD+ → ADP + H+ + NADP+  (cytosol)
   Genes: DSM20219_01675

58. NAD nucleosidase, EC 3.5.1.-
   H2O + NAD+ → ADPribose + H+ + Nicotinamide  (cytosol)

59. Nicotinamidase, EC 3.5.1.19
   H2O + Nicotinamide → Nicotinate + Ammonium  (cytosol)
   Genes: DSM20219_01527

60. Nicotinic acid mononucleotide pyrophosphorylase, EC 6.3.4.21
   ATP + H2O + Nicotinate + 5-Phospho-alpha-D-ribose 1-diphosphate → ADP + Nicotinate D-ribonucleotide + Phosphate + Diphosphate  (cytosol)
   Genes: DSM20219_01140

61. NAD synthase (nh3), EC 6.3.1.5
   ATP + Deamino-NAD+ + Ammonium → AMP + H+ + NAD+ + Diphosphate  (cytosol)
   Genes: DSM20219_01584

62. Naphthoate synthase, EC 4.1.3.36
   O-Succinylbenzoyl-CoA → CoA + 1,4-Dihydroxy-2-naphthoate  (cytosol)

63. Riboflavin kinase, EC 2.7.1.26
   ATP + Riboflavin → ADP + FMN + H+  (cytosol)
   Genes: DSM20219_00638 or DSM20219_00693

64. FMN adenylyltransferase, EC 2.7.7.2
   ATP + FMN + H+ → FAD + Diphosphate  (cytosol)
   Genes: DSM20219_00693

65. FMN reductase, EC 1.5.1.42
   FMN + H+ + NADH → Reduced FMN + NAD+  (cytosol)
   Genes: DSM20219_00829

66. Ribosylnicotinamide kinase, EC 2.7.1.22
   ATP + N Ribosylnicotinamide C11H15N2O5 → ADP + H+ + NMN  (cytosol)
   Genes: DSM20219_01754

67. Tyrosine lyase, EC 4.1.99.19
   S-Adenosyl-L-methionine + NADPH + L-Tyrosine → P-Cresol + 5'-Deoxyadenosine + Dehydroglycine + H+ + L-Methionine + NADP+  (cytosol)
   Genes: DSM20219_01688

68. 5'-deoxyadenosine nuclosidase
   5'-Deoxyadenosine + H2O → 5'-deoxyribose + Adenine  (cytosol)

69. Aspartate 1-decarboxylase, EC 4.1.1.15
   L-Aspartate + H+ → Beta-Alanine + CO2  (cytosol)

70. Chorismate pyruvate lyase, EC 4.1.3.40
   Chorismate → 4-Hydroxybenzoate + Pyruvate  (cytosol)

71. Pyridoxine 5-phosphate phosphatase, EC 3.1.3.74
   H2O + Pyridoxine 5'-phosphate → Phosphate + Pyridoxine  (cytosol)
   Genes: DSM20219_01590

72. Pyridoxine kinase, EC 2.7.1.35
   ATP + Pyridoxine → ADP + H+ + Pyridoxine 5'-phosphate  (cytosol)

Subsystem: Cofactor and Prosthetic Group Biosynthesis